Starch and sucrose metabolism in an organism or community that the file does not name
Subsystem of SRR9220809.asm1 (Gibbons-Lab/2021_microbiome_course_data), a genome-scale metabolic model of an organism or community that the file does not name. It holds 13 reactions and 11 genes.
The model file names no subsystems; reactions are grouped by the subsystem or pathway that their identifiers have in BiGG, VMH, KEGG or MetaCyc, so a group may be only a fragment of its pathway.

reaction | equation | compartment | EC | gene rule | PMID
Beta-glucosidase | Cellobiose + H2O <=> 2 D-Glucose | cytosol | 3.2.1.21, 3.2.1.74 | k141_22_36 or k141_22_40 | -
Maltose 6  phosphate glucosidase | H2O + Maltose 6'-phosphate <=> D-Glucose 6-phosphate + D-Glucose | cytosol | 3.2.1.122 | - | -
FFSD_2 | H2O + Sucrose 6-phosphate => Beta-D-fructose + D-Glucose 6-phosphate | cytosol | - | k141_22_85 | -
Glycogen synthase  ADPGlc   4 units | 4 ADPglucose => 4 ADP + Glycogen 4 units linear glucan + 4 H+ | cytosol | - | - | -
1 4 alpha glucan branching enzyme  glyg4n   bglyg4n | Glycogen 4 units linear glucan => Branching glycogen 4 units | cytosol | - | k141_35_318 | -
Glycogen debranching enzyme  bglyg4n   glyg4n | Branching glycogen 4 units => Glycogen 4 units linear glucan | cytosol | - | k141_35_289 | -
Isoamylase | Branching glycogen 4 units + H2O => Maltotetraose | cytosol | - | k141_35_289 | -
RXN-12960 | ATP + Maltose <=> ADP + H+ + Alpha-maltose 1-phosphate | cytosol | - | k141_21_79 | -
Maltosyltransferase  4 units specific | 2 Alpha-maltose 1-phosphate => Glycogen 4 units linear glucan + 2 Phosphate | cytosol | - | k141_18_50 | -
Alpha glucosidase | H2O + Maltose => 2 D-Glucose | cytosol | 3.2.1.20 | k141_19_5 or k141_21_42 or k141_21_79 | -
Maltose phosphorylase | Maltose + Phosphate => Beta D Glucose 1 phosphate + D-Glucose | cytosol | 2.4.1.8 | - | -
PGMT_2 | Beta D Glucose 1 phosphate => D-Glucose 6-phosphate | cytosol | - | k141_20_24 | -
MNXR86162 | Maltose + Phosphate => H2O + Maltose 6'-phosphate | cytosol | - | k141_39_68 | -